457412.0 (lanl/friendlyNets): Folate biosynthesis
Organism: Ruminococcus sp. 5_1_39BFAA
11 reactions and 8 genes.
The model file names no subsystems; reactions are grouped by the subsystem or pathway that their identifiers have in BiGG, VMH, KEGG or MetaCyc, so a group may be only a fragment of its pathway.

1. GTP 8,9-hydrolase (rxn00302_c0), EC 3.5.4.16
   H2O + GTP => Formamidopyrimidine nucleoside triphosphate  (cytosol)
   Genes: EES77986.1

2. formamidopyrimidine nucleoside triphosphate amidohydrolase (rxn03419_c0), EC 3.5.4.16
   Formamidopyrimidine nucleoside triphosphate + H2O <=> 2,5-Diaminopyrimidine nucleoside triphosphate + Formate + H+  (cytosol)
   Genes: EES77986.1

3. 2,5-Diaminopyrimidine nucleoside triphosphate mutase (rxn03421_c0), EC 3.5.4.16
   2,5-Diaminopyrimidine nucleoside triphosphate <=> 2,5-Diamino-6-(5'-triphosphoryl-3',4'-trihydroxy-2'-oxopentyl)- amino-4-oxopyrimidine  (cytosol)
   Genes: EES77062.2 or EES77986.1

4. 2-Amino-4-hydroxy-6-(erythro-1,2,3-trihydroxypropyl) dihydropteridine triphosphate hydrolase (rxn03174_c0), EC 3.5.4.16
   2,5-Diamino-6-(5'-triphosphoryl-3',4'-trihydroxy-2'-oxopentyl)- amino-4-oxopyrimidine => 7,8-Dihydroneopterin 3'-triphosphate + H2O  (cytosol)
   Genes: EES77986.1 or EES75884.1

5. 2-Amino-4-hydroxy-6-(erythro-1,2,3-trihydroxypropyl) dihydropteridine triphosphate phosphohydrolase (alkaline optimum) (rxn03167_c0), EC 3.1.3.1
   3 H2O + 7,8-Dihydroneopterin 3'-triphosphate => 3 Phosphate + 3 H+ + Dihydroneopterin  (cytosol)
   Genes: EES77985.1

6. 2-amino-4-hydroxy-6-(D-erythro-1,2,3-trihydroxypropyl)-7,8-dihydropteridine glycolaldehyde-lyase (rxn02504_c0), EC 4.1.2.25
   Dihydroneopterin <=> Glycolaldehyde + 6-hydroxymethyl dihydropterin  (cytosol)
   Genes: EES77983.1

7. ATP:2-amino-4-hydroxy-6-hydroxymethyl-7,8-dihydropteridine 6'-pyrophosphotransferase (rxn02503_c0), EC 2.7.6.3
   ATP + 6-hydroxymethyl dihydropterin => AMP + H+ + 2-Amino-4-hydroxy-6-hydroxymethyl-7-8-dihydropteridinediphosphate  (cytosol)
   Genes: EES77983.1

8. 2-amino-4-hydroxy-6-hydroxymethyl-7,8-dihydropteridine-diphosphate:4-aminobenzoate 2-amino-4-hydroxydihydropteridine-6-methenyltransferase (rxn02201_c0), EC 2.5.1.15
   ABEE + 2-Amino-4-hydroxy-6-hydroxymethyl-7-8-dihydropteridinediphosphate => PPi + H+ + Dihydropteroate  (cytosol)
   Genes: EES77984.2 or EES77983.1

9. 2-amino-4-hydroxy-6-hydroxymethyl-7,8-dihydropteridine:4-aminobenzoate 2-amino-4-hydroxydihydropteridine-6-methenyltransferase (rxn02200_c0), EC 2.5.1.15
   ABEE + 6-hydroxymethyl dihydropterin <=> H2O + Dihydropteroate  (cytosol)
   Genes: EES77984.2 or EES77983.1

10. 7,8-dihydropteroate:L-glutamate ligase (ADP-forming) (rxn01603_c0), EC 6.3.2.12, 6.3.2.17
   ATP + L-Glutamate + Dihydropteroate => ADP + Phosphate + H+ + Dihydrofolate  (cytosol)
   Genes: (EES75879.1 or EES75938.1) and (EES75879.1 or EES75938.1)

11. Tetrahydrofolate:L-glutamate gamma-ligase (ADP-forming) (rxn00689_c0), EC 6.3.2.17
   ATP + L-Glutamate + Tetrahydrofolate => THF-L-glutamate + ADP + Phosphate + H+  (cytosol)
   Genes: EES75879.1 or EES75938.1

Genes: EES77984.2, EES77983.1, EES77986.1, EES75884.1, EES77062.2, EES77985.1, EES75879.1, EES75938.1